Toluene degradation - Acidovorax carolinensis NA3
KEGG pathway acin00623
Organism: Acidovorax carolinensis NA3 (Prokaryotes > Bacteria > Betaproteobacteria > Acidovorax)
The steps and any description are KEGG's general ones. This genome's genes are matched to them by orthology.
Class: Metabolism > Xenobiotics biodegradation and metabolism

Reactions
Toluene => Benzyl alcohol. Benzyl alcohol + 2 Oxidized ferredoxin + H2O <=> Toluene + Oxygen + 2 Reduced ferredoxin + 2 H+ (R02550, EC 1.14.15.26, 1.14.13.-). Catalysed by toluene monooxygenase electron transfer component: CBP34_05140.
Toluene => o-Cresol. Toluene + Oxygen + NADH + H+ <=> o-Cresol + NAD+ + H2O (R03560, EC 1.14.13.243). Catalysed by phenol/toluene 2-monooxygenase (NADH) P3/A3: CBP34_01060; phenol/toluene 2-monooxygenase (NADH) P1/A1: CBP34_01050; phenol/toluene 2-monooxygenase (NADH) P2/A2: CBP34_01055; phenol/toluene 2-monooxygenase (NADH) P4/A4: CBP34_01065; phenol/toluene 2-monooxygenase (NADH) P5/A5: CBP34_01070; phenol/toluene 2-monooxygenase (NADH) P0/A0: CBP34_01045.
o-Cresol => 2,3-Dihydroxytoluene. o-Cresol + Oxygen + NADH + H+ <=> 2,3-Dihydroxytoluene + NAD+ + H2O (R03608, EC 1.14.13.243). Catalysed by phenol/toluene 2-monooxygenase (NADH) P3/A3: CBP34_01060; phenol/toluene 2-monooxygenase (NADH) P1/A1: CBP34_01050; phenol/toluene 2-monooxygenase (NADH) P2/A2: CBP34_01055; phenol/toluene 2-monooxygenase (NADH) P4/A4: CBP34_01065; phenol/toluene 2-monooxygenase (NADH) P5/A5: CBP34_01070; phenol/toluene 2-monooxygenase (NADH) P0/A0: CBP34_01045.
Toluene => 3-Cresol. Toluene + Oxygen + NADPH + H+ <=> 3-Cresol + NADP+ + H2O (R03562, EC 1.14.13.-). Catalysed by toluene monooxygenase electron transfer component: CBP34_05140.
Toluene => 4-Cresol. Toluene + NADH + H+ + Oxygen <=> 4-Cresol + NAD+ + H2O (R05666, EC 1.14.13.236). Catalysed by toluene monooxygenase electron transfer component: CBP34_05140.
4-Methylcatechol => 3-Methyl-cis,cis-hexadienedioate. 4-Methylcatechol + Oxygen <=> 3-Methyl-cis,cis-hexadienedioate (R05299, EC 1.13.11.1). Catalysed by catechol 1,2-dioxygenase: CBP34_07680.
3-Methyl-cis,cis-hexadienedioate => 4-Methylmuconolactone. 4-Methylmuconolactone <=> 3-Methyl-cis,cis-hexadienedioate (R05300, EC 5.5.1.1). Catalysed by muconate cycloisomerase: CBP34_17020, CBP34_07695.
3-Methyl-cis,cis-hexadienedioate <=> 3-Methylmuconolactone (R09229, EC 5.5.1.1). Catalysed by muconate cycloisomerase: CBP34_17020, CBP34_07695.
3-Chloro-2-methyldienelactone => 3-Chloro-2-methylmaleylacetate. 3-Chloro-2-methyldienelactone + H2O <=> 3-Chloro-2-methylmaleylacetate (R09220, EC 3.1.1.45). Catalysed by carboxymethylenebutenolidase: CBP34_01290, CBP34_14555.
2-Chloro-5-methyl-cis-dienelactone => 2-Chloro-5-methylmaleylacetate. 2-Chloro-5-methyl-cis-dienelactone + H2O <=> 2-Chloro-5-methylmaleylacetate (R09222, EC 3.1.1.45). Catalysed by carboxymethylenebutenolidase: CBP34_01290, CBP34_14555.
